Path2Models BMID000000141505: Ethylbenzene degradation
Organism: Citrobacter koseri (strain ATCC BAA-895 / CDC 4225-83 / SGSC4696)
1 reaction and 4 genes.
The model assigns no subsystems; reactions are grouped by the KEGG pathway of their KEGG reaction, so a group may be only a fragment of its pathway. Arrows are two-way because the pipeline did not curate directions.

reaction | equation | compartment | EC | gene rule | PMID
R05506 | CoA + 3-oxo-3-phenylpropionyl-CoA <=> acetyl-CoA(4-) + benzoyl-CoA | intracellular | 2.3.1.-, 2.3.1.16 | fadA [CKO_00187] or fadI [CKO_00448] or MetaCyc_GJ8L_186_MONOMER or MetaCyc_GJ8L_448_MONOMER | -

Genes: fadA, fadI, MetaCyc_GJ8L_186_MONOMER, MetaCyc_GJ8L_448_MONOMER